Model Exported from COBRA Toolbox (emilpaulitz/PCM): photorespiration
Organism: Arabidopsis thaliana
8 reactions and 34 genes.

1. (S)-malate:NAD+ oxidoreductase, EC 1.1.1.37
   NAD+ + Malate <-> NADH + Oxaloacetate + H+, proton  (chloroplast)
   Genes: CFC21_003570 or CFC21_008363 or CFC21_013261 or CFC21_098925 or CFC21_104034 or CFC21_109260 or lcl_CM022213.1_prot_KAF6996996.1_4498

2. dihydrolipoylprotein:NAD+ oxidoreductase, EC 1.8.1.4
   NAD+ + (R)-N6-dihydrolipoyl-L-lysyl-(protein) <-> NADH + H+, proton + (R)-N6-lipoyl-L-lysyl-[protein]  (chloroplast)
   Genes: (lcl_CM022214.1_prot_KAF7003755.1_5780 or lcl_CM022215.1_prot_KAF7011171.1_6044 or lcl_CM022216.1_prot_KAF7018499.1_5896) and (lcl_CM022211.1_prot_KAF6982340.1_847 or lcl_CM022212.1_prot_KAF6987888.1_1017) and GDCH and (lcl_CM022217.1_prot_KAF7023211.1_3270 or lcl_CM022218.1_prot_KAF7030142.1_3669 or lcl_CM022219.1_prot_KAF7037214.1_3231)

3. 5,10-Methylenetetrahydrofolate:glycine hydroxymethyltransferase, EC 2.1.2.1
   H2O, water + Glycine + 5,10-Methylenetetrahydrofolate <-> Serine + 5,6,7,8-Tetrahydrofolate  (chloroplast)
   Genes: CFC21_002269 or CFC21_007018 or CFC21_011925

4. glycerate transporter
   Glycerate [chloroplast] <-> D-glycerate [cytosol] + photorespiration exchange constraint [chloroplast]

5. glycolate transporter
   Glycolate [chloroplast] <-> Glycolate [cytosol] + photorespiration exchange constraint [chloroplast]

6. GCEA kinase, EC 2.7.1.31
   Adenosine 5-triphosphate + Glycerate -> Adenosine 5-diphosphate + H+, proton + 3-Phosphoglycerate  (chloroplast)

7. RuBisCO, EC 4.1.1.39
   O2, oxygen + Ribulose 1,5-bisphosphate + 3 rubisco carboxylation/oxygenation constraint -> 2 H+, proton + 3-Phosphoglycerate + 2-Phosphoglycolate  (chloroplast)
   Genes: ((lcl_CM022225.1_prot_KAF7069867.1_120 or lcl_CM022225.1_prot_KAF7074983.1_5435 or rbcL_GeneID:803091_ribulose) and RBCS1A) or ((lcl_CM022225.1_prot_KAF7069867.1_120 or lcl_CM022225.1_prot_KAF7074983.1_5435 or rbcL_GeneID:803091_ribulose) and RBCS3B) or ((lcl_CM022225.1_prot_KAF7069867.1_120 or lcl_CM022225.1_prot_KAF7074983.1_5435 or rbcL_GeneID:803091_ribulose) and RBCS2B) or ((lcl_CM022225.1_prot_KAF7069867.1_120 or lcl_CM022225.1_prot_KAF7074983.1_5435 or rbcL_GeneID:803091_ribulose) and RBCS1B)

8. 2-phosphoglycolate phosphohydrolase, EC 3.1.3.18
   H2O, water + 2-Phosphoglycolate -> Orthophosphate + Glycolate  (chloroplast)
   Genes: CFC21_017843 or CFC21_024278 or CFC21_030593 or lcl_CM022214.1_prot_KAF7002339.1_4326 or lcl_CM022215.1_prot_KAF7009774.1_4593 or lcl_CM022215.1_prot_KAF7009775.1_4594 or lcl_CM022216.1_prot_KAF7017102.1_4446 or lcl_CM022216.1_prot_KAF7017103.1_4447